Two-component system - Nostoc sp. PCC 7120
KEGG pathway ana02020
Organism: Nostoc sp. PCC 7120 (Prokaryotes > Bacteria > Cyanobacteriota > Nostoc)
Genes are placed on KEGG's reference pathway by orthology. The organism may not use every step.
Class: Environmental Information Processing > Signal transduction

## Interactions and regulation (reference wiring, genes placed by orthology)
  Orthophosphate is linked to all4502 [phoR] (relation type not given).
  all4502 [phoR] activates all4503 [phoB] and all0823 [phoB1] by phosphorylation.
  all0823 [phoB1] induces expression of phoD/all0207 [phoD]/alr4976 [phoD].
  Potassium cation activates all4242 [kdpD].

## Genes
  all4502: two-component sensor histidine kinase [K07636; EC 2.7.13.3]
  all4503: two-component response regulator [K07657]
  all0823: two-component response regulator [K07658]
  all0207: hypothetical protein [K01113; EC 3.1.3.1]
  [EC:3.1.3.1]
  phoD (alr2234): phosphodiesterase/alkaline phosphatase [K01113; EC 3.1.3.1]
  alr4976: phosphodiesterase/alkaline phosphatase [K01113; EC 3.1.3.1]
  all0911: ABC phosphate transport system phosphate-binding periplasmic protein [K02040]
  all4575: phosphate-binding periplasmic protein of phosphate ABC transporter [K02040]
  alr1094: periplasmic phosphate-binding protein of ABC transporter [K02040]
  alr4585: periplasmic phosphate-binding protein of phosphate ABC transporter [K02040]
  all4242: potassium-dependent ATPase subunit D' [K07646; EC 2.7.13.3]
  all3154: potassium-transporting ATPase
  all4246: potassium-dependent ATPase subunit
  all3153: potassium-transporting ATPase
  all4245: potassium-dependent ATPase subunit
  all3151: potassium-transporting ATPase
